Biosynthesis of amino acids - Nakamurella multipartita
KEGG pathway nml01230
Organism: Nakamurella multipartita (Prokaryotes > Bacteria > Actinomycetota > Nakamurella)
The steps and any description are KEGG's general ones. This genome's genes are matched to them by orthology.
Class: Pathway map

This map presents a modular architecture of the biosynthesis pathways of twenty amino acids, which may be viewed as consisting of the core part and its extensions. The core part is the KEGG module for conversion of three-carbon compounds from glyceraldehyde-3P to pyruvate, together with the pathways around serine and glycine. This KEGG module is the most conserved one in the KEGG MODULE database and is found in almost all the completely sequenced genomes. The extensions are the pathways containing the reaction modules RM001, RM033, RM032, and RM002 for biosynthesis of branched-chain amino acids (left) and basic amino acids (bottom), and the pathways for biosynthesis of histidine and aromatic amino acids (top right). It is interesting to note that the so-called essential amino acids that cannot be synthesized in human and other organisms generally appear in these extensions. Furthermore, the bottom extension of basic amino acids appears to be most divergent containing multiple pathways for lysine biosynthesis and multiple gene sets for arginine biosynthesis.

[Valine/isoleucine biosynthesis, pyruvate => valine / 2-oxobutanoate => isoleucine (module M00019, complete in this genome)]
1. Pyruvate => (S)-2-Acetolactate. (S)-2-Acetolactate + CO2 <=> 2 Pyruvate (R00226, EC 2.2.1.6). Catalysed by acetolactate synthase I/II/III large subunit: Namu_1466; acetolactate synthase I/III small subunit: Namu_1467.
2. (S)-2-Acetolactate <=> 3-Hydroxy-3-methyl-2-oxobutanoic acid (R05071, EC 1.1.1.86). Catalysed by ketol-acid reductoisomerase: Namu_1468.
3. 3-Hydroxy-3-methyl-2-oxobutanoic acid => (R)-2,3-Dihydroxy-3-methylbutanoate. (R)-2,3-Dihydroxy-3-methylbutanoate + NADP+ <=> 3-Hydroxy-3-methyl-2-oxobutanoic acid + NADPH + H+ (R04440, EC 1.1.1.86). Catalysed by ketol-acid reductoisomerase: Namu_1468.
Alternative to steps 2-3: (S)-2-Acetolactate => (R)-2,3-Dihydroxy-3-methylbutanoate. (R)-2,3-Dihydroxy-3-methylbutanoate + NADP+ <=> (S)-2-Acetolactate + NADPH + H+ (R04439, EC 1.1.1.86). Catalysed by ketol-acid reductoisomerase: Namu_1468.
4. (R)-2,3-Dihydroxy-3-methylbutanoate => 3-Methyl-2-oxobutanoic acid. (R)-2,3-Dihydroxy-3-methylbutanoate <=> 3-Methyl-2-oxobutanoic acid + H2O (R04441, EC 4.2.1.9). Catalysed by dihydroxy-acid dehydratase: Namu_4268, Namu_4952.
5. 3-Methyl-2-oxobutanoic acid <=> L-Valine. L-Valine + 2-Oxoglutarate <=> 3-Methyl-2-oxobutanoic acid + L-Glutamate (R01214, EC 2.6.1.42). Catalysed by branched-chain amino acid aminotransferase: Namu_1869.
6. New starting compound: 2-Oxobutanoate => (S)-2-Aceto-2-hydroxybutanoate. Pyruvate + 2-Oxobutanoate <=> (S)-2-Aceto-2-hydroxybutanoate + CO2 (R08648, EC 2.2.1.6). Catalysed by acetolactate synthase I/II/III large subunit: Namu_1466; acetolactate synthase I/III small subunit: Namu_1467.
7. (S)-2-Aceto-2-hydroxybutanoate <=> (R)-3-Hydroxy-3-methyl-2-oxopentanoate (R05069, EC 1.1.1.86). Catalysed by ketol-acid reductoisomerase: Namu_1468.
8. (R)-3-Hydroxy-3-methyl-2-oxopentanoate => (R)-2,3-Dihydroxy-3-methylpentanoate. (R)-2,3-Dihydroxy-3-methylpentanoate + NADP+ <=> (R)-3-Hydroxy-3-methyl-2-oxopentanoate + NADPH + H+ (R05068, EC 1.1.1.86). Catalysed by ketol-acid reductoisomerase: Namu_1468.
9. (R)-2,3-Dihydroxy-3-methylpentanoate => (S)-3-Methyl-2-oxopentanoic acid. (R)-2,3-Dihydroxy-3-methylpentanoate <=> (S)-3-Methyl-2-oxopentanoic acid + H2O (R05070, EC 4.2.1.9). Catalysed by dihydroxy-acid dehydratase: Namu_4268, Namu_4952.
10. (S)-3-Methyl-2-oxopentanoic acid <=> L-Isoleucine. L-Isoleucine + 2-Oxoglutarate <=> (S)-3-Methyl-2-oxopentanoic acid + L-Glutamate (R02199, EC 2.6.1.42). Catalysed by branched-chain amino acid aminotransferase: Namu_1869.

[Lysine biosynthesis, succinyl-DAP pathway, aspartate => lysine (module M00016, complete in this genome)]
1. L-Aspartate => 4-Phospho-L-aspartate. ATP + L-Aspartate <=> ADP + 4-Phospho-L-aspartate (R00480, EC 2.7.2.4). Catalysed by aspartate kinase: Namu_0694.
2. 4-Phospho-L-aspartate => L-Aspartate 4-semialdehyde. L-Aspartate 4-semialdehyde + Orthophosphate + NADP+ <=> 4-Phospho-L-aspartate + NADPH + H+ (R02291, EC 1.2.1.11). Catalysed by aspartate-semialdehyde dehydrogenase: Namu_0695.
3. L-Aspartate 4-semialdehyde => (2S,4S)-4-Hydroxy-2,3,4,5-tetrahydrodipicolinate. L-Aspartate 4-semialdehyde + Pyruvate <=> (2S,4S)-4-Hydroxy-2,3,4,5-tetrahydrodipicolinate + H2O (R10147, EC 4.3.3.7). Catalysed by 4-hydroxy-tetrahydrodipicolinate synthase: Namu_0601, Namu_2241.
4. (2S,4S)-4-Hydroxy-2,3,4,5-tetrahydrodipicolinate => 2,3,4,5-Tetrahydrodipicolinate. 2,3,4,5-Tetrahydrodipicolinate + NAD+ + H2O <=> (2S,4S)-4-Hydroxy-2,3,4,5-tetrahydrodipicolinate + NADH + H+ (R04198, EC 1.17.1.8). Catalysed by 4-hydroxy-tetrahydrodipicolinate reductase: Namu_2227. Alternatively: 2,3,4,5-Tetrahydrodipicolinate + NADP+ + H2O <=> (2S,4S)-4-Hydroxy-2,3,4,5-tetrahydrodipicolinate + NADPH + H+ (R04199, EC 1.17.1.8). Catalysed by 4-hydroxy-tetrahydrodipicolinate reductase: Namu_2227.
5. 2,3,4,5-Tetrahydrodipicolinate => N-Succinyl-2-L-amino-6-oxoheptanedioate. Succinyl-CoA + 2,3,4,5-Tetrahydrodipicolinate + H2O <=> CoA + N-Succinyl-2-L-amino-6-oxoheptanedioate (R04365, EC 2.3.1.117). Catalysed by 2,3,4,5-tetrahydropyridine-2,6-dicarboxylate N-succinyltransferase: Namu_4304.
6. N-Succinyl-2-L-amino-6-oxoheptanedioate => N-Succinyl-LL-2,6-diaminoheptanedioate. N-Succinyl-LL-2,6-diaminoheptanedioate + 2-Oxoglutarate <=> N-Succinyl-2-L-amino-6-oxoheptanedioate + L-Glutamate (R04475, EC 2.6.1.17). Catalysed by acetylornithine/N-succinyldiaminopimelate aminotransferase: Namu_4128; N-succinyldiaminopimelate aminotransferase: Namu_0835.
7. N-Succinyl-LL-2,6-diaminoheptanedioate => LL-2,6-Diaminoheptanedioate. N-Succinyl-LL-2,6-diaminoheptanedioate + H2O <=> Succinate + LL-2,6-Diaminoheptanedioate (R02734, EC 3.5.1.18). Catalysed by succinyl-diaminopimelate desuccinylase: Namu_2318, Namu_4301.
8. LL-2,6-Diaminoheptanedioate <=> meso-2,6-Diaminoheptanedioate (R02735, EC 5.1.1.7). Catalysed by diaminopimelate epimerase: Namu_3982.
9. meso-2,6-Diaminoheptanedioate => L-Lysine. meso-2,6-Diaminoheptanedioate <=> L-Lysine + CO2 (R00451, EC 4.1.1.20). Catalysed by diaminopimelate decarboxylase: Namu_2093, Namu_3879.

[Methionine biosynthesis, aspartate => homoserine => methionine (module M00017, complete in this genome)]
1. L-Aspartate => 4-Phospho-L-aspartate. Reaction R00480 (Namu_0694), as in step 1 of module M00016.
2. 4-Phospho-L-aspartate => L-Aspartate 4-semialdehyde. Reaction R02291 (Namu_0695), as in step 2 of module M00016.
3. L-Aspartate 4-semialdehyde => L-Homoserine. L-Homoserine + NAD+ <=> L-Aspartate 4-semialdehyde + NADH + H+ (R01773, EC 1.1.1.3). Catalysed by homoserine dehydrogenase: Namu_2095. Alternatively: L-Homoserine + NADP+ <=> L-Aspartate 4-semialdehyde + NADPH + H+ (R01775, EC 1.1.1.3). Catalysed by homoserine dehydrogenase: Namu_2095.
4. L-Homoserine => O-Succinyl-L-homoserine. Succinyl-CoA + L-Homoserine <=> CoA + O-Succinyl-L-homoserine (R01777, EC 2.3.1.46). Catalysed by homoserine O-acetyltransferase/O-succinyltransferase: Namu_0373, Namu_4432.
5. O-Succinyl-L-homoserine => L-Cystathionine. O-Succinyl-L-homoserine + L-Cysteine <=> L-Cystathionine + Succinate (R03260, EC 2.5.1.48). Catalysed by cystathionine gamma-synthase: Namu_3959, Namu_4420.
6. From the product of step 3: L-Homoserine => O-Phospho-L-homoserine. ATP + L-Homoserine <=> ADP + O-Phospho-L-homoserine (R01771, EC 2.7.1.39). Catalysed by homoserine kinase: Namu_2097.
7. O-Phospho-L-homoserine => L-Cystathionine. Reaction R13363. No gene is listed for this step.
8. L-Cystathionine => L-Homocysteine. L-Cystathionine + H2O <=> L-Homocysteine + Ammonia + Pyruvate (R01286, EC 4.4.1.13). Catalysed by cysteine-S-conjugate beta-lyase: Namu_3079.
9. L-Homocysteine => L-Methionine. 5-Methyltetrahydrofolate + L-Homocysteine <=> Tetrahydrofolate + L-Methionine (R00946, EC 2.1.1.13). Catalysed by 5-methyltetrahydrofolate--homocysteine methyltransferase: Namu_2786.

[Histidine biosynthesis, PRPP => histidine (module M00026, complete in this genome)]
1. 5-Phospho-alpha-D-ribose 1-diphosphate => 1-(5-Phospho-D-ribosyl)-ATP. 1-(5-Phospho-D-ribosyl)-ATP + Diphosphate <=> ATP + 5-Phospho-alpha-D-ribose 1-diphosphate (R01071, EC 2.4.2.17). Catalysed by ATP phosphoribosyltransferase: Namu_2979.
2. 1-(5-Phospho-D-ribosyl)-ATP => Phosphoribosyl-AMP. 1-(5-Phospho-D-ribosyl)-ATP + H2O <=> Phosphoribosyl-AMP + Diphosphate (R04035, EC 3.6.1.31). Catalysed by phosphoribosyl-ATP pyrophosphohydrolase: Namu_2980.
3. Phosphoribosyl-AMP => 5-(5-Phospho-D-ribosylaminoformimino)-1-(5-phosphoribosyl)-imidazole-4-carboxamide. Phosphoribosyl-AMP + H2O <=> 5-(5-Phospho-D-ribosylaminoformimino)-1-(5-phosphoribosyl)-imidazole-4-carboxamide (R04037, EC 3.5.4.19). Catalysed by phosphoribosyl-AMP cyclohydrolase: Namu_3081.
4. 5-(5-Phospho-D-ribosylaminoformimino)-1-(5-phosphoribosyl)-imidazole-4-carboxamide <=> N-(5'-Phospho-D-1'-ribulosylformimino)-5-amino-1-(5''-phospho-D-ribosyl)-4-imidazolecarboxamide (R04640, EC 5.3.1.16). Catalysed by phosphoribosyl isomerase A: Namu_3086.
5. N-(5'-Phospho-D-1'-ribulosylformimino)-5-amino-1-(5''-phospho-D-ribosyl)-4-imidazolecarboxamide => D-erythro-1-(Imidazol-4-yl)glycerol 3-phosphate. N-(5'-Phospho-D-1'-ribulosylformimino)-5-amino-1-(5''-phospho-D-ribosyl)-4-imidazolecarboxamide + L-Glutamine <=> D-erythro-1-(Imidazol-4-yl)glycerol 3-phosphate + 1-(5'-Phosphoribosyl)-5-amino-4-imidazolecarboxamide + L-Glutamate (R04558, EC 4.3.2.10). Catalysed by imidazole glycerol-phosphate synthase subunit HisF: Namu_3082; imidazole glycerol-phosphate synthase subunit HisH: Namu_3159.
6. D-erythro-1-(Imidazol-4-yl)glycerol 3-phosphate => 3-(Imidazol-4-yl)-2-oxopropyl phosphate. D-erythro-1-(Imidazol-4-yl)glycerol 3-phosphate <=> 3-(Imidazol-4-yl)-2-oxopropyl phosphate + H2O (R03457, EC 4.2.1.19). Catalysed by imidazoleglycerol-phosphate dehydratase: Namu_3161.
7. 3-(Imidazol-4-yl)-2-oxopropyl phosphate => L-Histidinol phosphate. L-Histidinol phosphate + 2-Oxoglutarate <=> 3-(Imidazol-4-yl)-2-oxopropyl phosphate + L-Glutamate (R03243, EC 2.6.1.9). Catalysed by histidinol-phosphate aminotransferase: Namu_0303, Namu_3162.
8. L-Histidinol phosphate => L-Histidinol. L-Histidinol phosphate + H2O <=> L-Histidinol + Orthophosphate (R03013, EC 3.1.3.15). Catalysed by histidinol-phosphatase: Namu_1676.
9. L-Histidinol => L-Histidinal. L-Histidinol + NAD+ <=> L-Histidinal + NADH + H+ (R03012, EC 1.1.1.23). Catalysed by histidinol dehydrogenase: Namu_3163.
10. L-Histidinal => L-Histidine. L-Histidinal + H2O + NAD+ <=> L-Histidine + NADH + H+ (R01163, EC 1.1.1.23). Catalysed by histidinol dehydrogenase: Namu_3163.

[Shikimate pathway, phosphoenolpyruvate + erythrose-4P => chorismate (module M00022, complete in this genome)]
1. Phosphoenolpyruvate + D-Erythrose 4-phosphate => 2-Dehydro-3-deoxy-D-arabino-heptonate 7-phosphate. Phosphoenolpyruvate + D-Erythrose 4-phosphate + H2O <=> 2-Dehydro-3-deoxy-D-arabino-heptonate 7-phosphate + Orthophosphate (R01826, EC 2.5.1.54). Catalysed by 3-deoxy-7-phosphoheptulonate synthase: Namu_3224.
2. 2-Dehydro-3-deoxy-D-arabino-heptonate 7-phosphate => 3-Dehydroquinate. 2-Dehydro-3-deoxy-D-arabino-heptonate 7-phosphate <=> 3-Dehydroquinate + Orthophosphate (R03083, EC 4.2.3.4). Catalysed by 3-dehydroquinate synthase: Namu_4296.
3. 3-Dehydroquinate => 3-Dehydroshikimate. 3-Dehydroquinate <=> 3-Dehydroshikimate + H2O (R03084, EC 4.2.1.10). Catalysed by 3-dehydroquinate dehydratase II: Namu_4097.
4. 3-Dehydroshikimate => Shikimate. Shikimate + NADP+ <=> 3-Dehydroshikimate + NADPH + H+ (R02413, EC 1.1.1.25). Catalysed by shikimate dehydrogenase: Namu_5349.
5. Shikimate => Shikimate 3-phosphate. ATP + Shikimate <=> ADP + Shikimate 3-phosphate (R02412, EC 2.7.1.71). Catalysed by shikimate kinase: Namu_4297.
6. Shikimate 3-phosphate => 5-O-(1-Carboxyvinyl)-3-phosphoshikimate. Phosphoenolpyruvate + Shikimate 3-phosphate <=> Orthophosphate + 5-O-(1-Carboxyvinyl)-3-phosphoshikimate (R03460, EC 2.5.1.19). Catalysed by 3-phosphoshikimate 1-carboxyvinyltransferase: Namu_1384.
7. 5-O-(1-Carboxyvinyl)-3-phosphoshikimate => Chorismate. 5-O-(1-Carboxyvinyl)-3-phosphoshikimate <=> Chorismate + Orthophosphate (R01714, EC 4.2.3.5). Catalysed by chorismate synthase: Namu_4298.

[Glycolysis, core module involving three-carbon compounds (module M00002, complete in this genome)]
1. Glycerone phosphate <=> D-Glyceraldehyde 3-phosphate. D-Glyceraldehyde 3-phosphate <=> Glycerone phosphate (R01015, EC 5.3.1.1). Catalysed by triosephosphate isomerase (TIM): Namu_0012, Namu_2802, Namu_3315.
2. D-Glyceraldehyde 3-phosphate <=> 3-Phospho-D-glyceroyl phosphate. D-Glyceraldehyde 3-phosphate + Orthophosphate + NAD+ <=> 3-Phospho-D-glyceroyl phosphate + NADH + H+ (R01061, EC 1.2.1.12). Catalysed by glyceraldehyde 3-phosphate dehydrogenase (phosphorylating): Namu_2800.
3. 3-Phospho-D-glyceroyl phosphate <=> 3-Phospho-D-glycerate. ATP + 3-Phospho-D-glycerate <=> ADP + 3-Phospho-D-glyceroyl phosphate (R01512, EC 2.7.2.3). Catalysed by phosphoglycerate kinase: Namu_2801.
4. 3-Phospho-D-glycerate <=> 2-Phospho-D-glycerate. 2-Phospho-D-glycerate <=> 3-Phospho-D-glycerate (R01518, EC 5.4.2.11). Catalysed by 2,3-bisphosphoglycerate-dependent phosphoglycerate mutase: Namu_4931.
5. 2-Phospho-D-glycerate <=> Phosphoenolpyruvate. 2-Phospho-D-glycerate <=> Phosphoenolpyruvate + H2O (R00658, EC 4.2.1.11). Catalysed by enolase 1/2/3: Namu_4431.
6. Phosphoenolpyruvate => Pyruvate. ATP + Pyruvate <=> ADP + Phosphoenolpyruvate (R00200, EC 2.7.1.40). Catalysed by pyruvate kinase: Namu_1766, Namu_3070.

[Ornithine biosynthesis, glutamate => ornithine (module M00028, complete in this genome)]
1. L-Glutamate => N-Acetyl-L-glutamate. Acetyl-CoA + L-Glutamate <=> CoA + N-Acetyl-L-glutamate (R00259, EC 2.3.1.1). Catalysed by amino-acid N-acetyltransferase: Namu_2806; glutamate N-acetyltransferase / amino-acid N-acetyltransferase: Namu_4130.
2. N-Acetyl-L-glutamate => N-Acetyl-L-glutamate 5-phosphate. ATP + N-Acetyl-L-glutamate <=> ADP + N-Acetyl-L-glutamate 5-phosphate (R02649, EC 2.7.2.8). Catalysed by acetylglutamate kinase: Namu_4129.
3. N-Acetyl-L-glutamate 5-phosphate => N-Acetyl-L-glutamate 5-semialdehyde. N-Acetyl-L-glutamate 5-semialdehyde + Orthophosphate + NADP+ <=> N-Acetyl-L-glutamate 5-phosphate + NADPH + H+ (R03443, EC 1.2.1.38). Catalysed by N-acetyl-gamma-glutamyl-phosphate reductase: Namu_4131.
4. N-Acetyl-L-glutamate 5-semialdehyde => N-Acetylornithine. N-Acetylornithine + 2-Oxoglutarate <=> N-Acetyl-L-glutamate 5-semialdehyde + L-Glutamate (R02283, EC 2.6.1.11). Catalysed by acetylornithine/N-succinyldiaminopimelate aminotransferase: Namu_4128.
5. N-Acetylornithine => L-Ornithine. N-Acetylornithine + L-Glutamate <=> L-Ornithine + N-Acetyl-L-glutamate (R02282, EC 2.3.1.35). Catalysed by glutamate N-acetyltransferase / amino-acid N-acetyltransferase: Namu_4130.

[Pentose phosphate pathway, non-oxidative phase, fructose-6P => ribose-5P (module M00007, complete in this genome)]
1. D-Fructose 6-phosphate + D-Glyceraldehyde 3-phosphate <=> D-Erythrose 4-phosphate + D-Xylulose 5-phosphate (R01067, EC 2.2.1.1). Catalysed by transketolase: Namu_2262, Namu_3347, Namu_3348, Namu_4785.
2. D-Erythrose 4-phosphate + D-Fructose 6-phosphate <=> Sedoheptulose 7-phosphate + D-Glyceraldehyde 3-phosphate. Sedoheptulose 7-phosphate + D-Glyceraldehyde 3-phosphate <=> D-Erythrose 4-phosphate + D-Fructose 6-phosphate (R08575, EC 2.2.1.2). Catalysed by transaldolase: Namu_2261, Namu_3642.
3. Sedoheptulose 7-phosphate + D-Glyceraldehyde 3-phosphate <=> D-Ribose 5-phosphate + D-Xylulose 5-phosphate (R01641, EC 2.2.1.1). Catalysed by transketolase: Namu_2262, Namu_3347, Namu_3348, Namu_4785.
4. D-Xylulose 5-phosphate <=> D-Ribulose 5-phosphate. D-Ribulose 5-phosphate <=> D-Xylulose 5-phosphate (R01529, EC 5.1.3.1). Catalysed by ribulose-phosphate 3-epimerase: Namu_4153.
5. D-Ribulose 5-phosphate <=> D-Ribose 5-phosphate. D-Ribose 5-phosphate <=> D-Ribulose 5-phosphate (R01056, EC 5.3.1.6). Catalysed by ribose 5-phosphate isomerase A: Namu_2187; ribose 5-phosphate isomerase B: Namu_0829, Namu_0881, Namu_2335.

[Serine biosynthesis, glycerate-3P => serine (module M00020, complete in this genome)]
1. 3-Phospho-D-glycerate <=> 3-Phosphonooxypyruvate. 3-Phospho-D-glycerate + NAD+ <=> 3-Phosphonooxypyruvate + NADH + H+ (R01513, EC 1.1.1.95). Catalysed by D-3-phosphoglycerate dehydrogenase / 2-oxoglutarate reductase: Namu_1471.
2. 3-Phosphonooxypyruvate <=> O-Phospho-L-serine. O-Phospho-L-serine + 2-Oxoglutarate <=> 3-Phosphonooxypyruvate + L-Glutamate (R04173, EC 2.6.1.52). Catalysed by phosphoserine aminotransferase: Namu_4709.
3. O-Phospho-L-serine => L-Serine. O-Phospho-L-serine + H2O <=> L-Serine + Orthophosphate (R00582, EC 3.1.3.3). Catalysed by phosphoserine phosphatase: Namu_1688.

[Citrate cycle, first carbon oxidation, oxaloacetate => 2-oxoglutarate (module M00010, complete in this genome)]
1. Oxaloacetate + Acetyl-CoA => Citrate. Citrate + CoA <=> Acetyl-CoA + H2O + Oxaloacetate (R00351, EC 2.3.3.1). Catalysed by citrate synthase: Namu_0045, Namu_4703, Namu_4708.
2. Citrate => Isocitrate. Citrate <=> cis-Aconitate + H2O (R01325, EC 4.2.1.3). Catalysed by aconitate hydratase A / 2-methylisocitrate dehydratase: Namu_2293, Namu_3640. Then: Isocitrate <=> cis-Aconitate + H2O (R01900, EC 4.2.1.3). Catalysed by aconitate hydratase A / 2-methylisocitrate dehydratase: Namu_2293, Namu_3640. Alternatively: Citrate <=> Isocitrate (R01324, EC 4.2.1.3). Catalysed by aconitate hydratase A / 2-methylisocitrate dehydratase: Namu_2293, Namu_3640.
3. Isocitrate => 2-Oxoglutarate. Isocitrate + NADP+ <=> Oxalosuccinate + NADPH + H+ (R01899, EC 1.1.1.42). Catalysed by isocitrate dehydrogenase: Namu_1281. Then: Oxalosuccinate <=> 2-Oxoglutarate + CO2 (R00268, EC 1.1.1.42). Catalysed by isocitrate dehydrogenase: Namu_1281. Alternatively: Isocitrate + NADP+ <=> 2-Oxoglutarate + CO2 + NADPH + H+ (R00267, EC 1.1.1.42). Catalysed by isocitrate dehydrogenase: Namu_1281.

[Proline biosynthesis, glutamate => proline (module M00015, complete in this genome)]
1. L-Glutamate => L-Glutamyl 5-phosphate. ATP + L-Glutamate <=> ADP + L-Glutamyl 5-phosphate (R00239, EC 2.7.2.11). Catalysed by glutamate 5-kinase: Namu_1506.
2. L-Glutamyl 5-phosphate => L-Glutamate 5-semialdehyde. L-Glutamate 5-semialdehyde + Orthophosphate + NADP+ <=> L-Glutamyl 5-phosphate + NADPH + H+ (R03313, EC 1.2.1.41). Catalysed by glutamate-5-semialdehyde dehydrogenase: Namu_1507.
3. L-Glutamate 5-semialdehyde => (S)-1-Pyrroline-5-carboxylate. L-Glutamate 5-semialdehyde <=> (S)-1-Pyrroline-5-carboxylate + H2O (R03314). Non-enzymatic.
4. (S)-1-Pyrroline-5-carboxylate => L-Proline. L-Proline + NADP+ <=> (S)-1-Pyrroline-5-carboxylate + NADPH + H+ (R01251, EC 1.5.1.2). Catalysed by pyrroline-5-carboxylate reductase: Namu_0898.

[Arginine biosynthesis, ornithine => arginine (module M00844, complete in this genome)]
1. Carbamoyl phosphate + L-Ornithine => L-Citrulline. Carbamoyl phosphate + L-Ornithine <=> Orthophosphate + L-Citrulline (R01398, EC 2.1.3.3). Catalysed by ornithine carbamoyltransferase: Namu_3872, Namu_4127.
2. L-Citrulline + L-Aspartate => N-(L-Arginino)succinate. ATP + L-Citrulline + L-Aspartate <=> AMP + Diphosphate + N-(L-Arginino)succinate (R01954, EC 6.3.4.5). Catalysed by argininosuccinate synthase: Namu_4125.
3. N-(L-Arginino)succinate => L-Arginine + Fumarate. N-(L-Arginino)succinate <=> Fumarate + L-Arginine (R01086, EC 4.3.2.1). Catalysed by argininosuccinate lyase: Namu_4124.

[Cysteine biosynthesis, serine => cysteine (module M00021, complete in this genome)]
1. L-Serine => O-Acetyl-L-serine. L-Serine + Acetyl-CoA <=> O-Acetyl-L-serine + CoA (R00586, EC 2.3.1.30). Catalysed by serine O-acetyltransferase: Namu_1670, Namu_3306.
2. O-Acetyl-L-serine + Hydrogen sulfide => L-Cysteine. O-Acetyl-L-serine + Hydrogen sulfide <=> L-Cysteine + Acetate (R00897, EC 2.5.1.47). Catalysed by cysteine synthase: Namu_1671.

[Tryptophan biosynthesis, chorismate => tryptophan (module M00023, partly present)]
1. Chorismate => Anthranilate. Chorismate + Ammonia <=> Anthranilate + Pyruvate + H2O (R00985, EC 4.1.3.27). Catalysed by anthranilate synthase component I: Namu_3078. Alternatively: Chorismate + L-Glutamine <=> Anthranilate + Pyruvate + L-Glutamate (R00986, EC 4.1.3.27). Catalysed by anthranilate synthase component I: Namu_3078.
2. Anthranilate => N-(5-Phospho-D-ribosyl)anthranilate. N-(5-Phospho-D-ribosyl)anthranilate + Diphosphate <=> Anthranilate + 5-Phospho-alpha-D-ribose 1-diphosphate (R01073, EC 2.4.2.18). Catalysed by anthranilate phosphoribosyltransferase: Namu_3246.
3. N-(5-Phospho-D-ribosyl)anthranilate <=> 1-(2-Carboxyphenylamino)-1-deoxy-D-ribulose 5-phosphate (R03509, EC 5.3.1.24). Catalysed by phosphoribosyl isomerase A: Namu_3086.
4. 1-(2-Carboxyphenylamino)-1-deoxy-D-ribulose 5-phosphate => Indoleglycerol phosphate. 1-(2-Carboxyphenylamino)-1-deoxy-D-ribulose 5-phosphate <=> Indoleglycerol phosphate + CO2 + H2O (R03508, EC 4.1.1.48). Catalysed by indole-3-glycerol phosphate synthase: Namu_3076.
5. Indoleglycerol phosphate => L-Tryptophan. L-Serine + Indoleglycerol phosphate <=> L-Tryptophan + D-Glyceraldehyde 3-phosphate + H2O (R02722, EC 4.2.1.20). Catalysed by tryptophan synthase alpha chain: Namu_3074; tryptophan synthase beta chain: Namu_3075; tryptophan synthase beta chain: Namu_0593.

[Phenylalanine biosynthesis, chorismate => phenylpyruvate => phenylalanine (module M00024, partly present)]
1. Chorismate <=> Prephenate (R01715, EC 5.4.99.5). Catalysed by chorismate mutase: Namu_1256.
2. Prephenate => Phenylpyruvate. Prephenate <=> Phenylpyruvate + H2O + CO2 (R01373, EC 4.2.1.51). Catalysed by prephenate dehydratase: Namu_0218.
3. Phenylpyruvate => L-Phenylalanine. L-Phenylalanine + 2-Oxoglutarate <=> Phenylpyruvate + L-Glutamate (R00694, EC 2.6.1.1, 2.6.1.9). Catalysed by aspartate aminotransferase: Namu_1011; histidinol-phosphate aminotransferase: Namu_0303, Namu_3162.

[Isoleucine biosynthesis, pyruvate => 2-oxobutanoate (module M00535, partly present)]
1. Pyruvate => (R)-2-Methylmalate. Reaction R07399. No gene is listed for this step.
2. (R)-2-Methylmalate => 2-Methylmaleate. (R)-2-Methylmalate <=> 2-Methylmaleate + H2O (R03896, EC 4.2.1.35). Catalysed by 3-isopropylmalate/(R)-2-methylmalate dehydratase large subunit: Namu_1478; 3-isopropylmalate/(R)-2-methylmalate dehydratase small subunit: Namu_1479.
3. 2-Methylmaleate => D-erythro-3-Methylmalate. 2-Methylmaleate + H2O <=> D-erythro-3-Methylmalate (R03898, EC 4.2.1.35). Catalysed by 3-isopropylmalate/(R)-2-methylmalate dehydratase large subunit: Namu_1478; 3-isopropylmalate/(R)-2-methylmalate dehydratase small subunit: Namu_1479.
4. D-erythro-3-Methylmalate => 2-Oxobutanoate. 2-Oxobutanoate + CO2 + NADH + H+ <=> D-erythro-3-Methylmalate + NAD+ (R00994, EC 1.1.1.85). Catalysed by 3-isopropylmalate dehydrogenase: Namu_1472.

[Formaldehyde assimilation, ribulose monophosphate pathway (module M00345, partly present)]
1. D-Ribulose 5-phosphate + Formaldehyde <=> D-arabino-Hex-3-ulose 6-phosphate. Reaction R05338. No gene is listed for this step.
2. D-arabino-Hex-3-ulose 6-phosphate <=> D-Fructose 6-phosphate. Reaction R05339. No gene is listed for this step.
3. D-Fructose 6-phosphate <=> D-Fructose 1,6-bisphosphate. ATP + D-Fructose 6-phosphate <=> ADP + D-Fructose 1,6-bisphosphate (R00756, EC 2.7.1.11). Catalysed by 6-phosphofructokinase 1: Namu_0057, Namu_0124.
4. D-Fructose 1,6-bisphosphate <=> D-Glyceraldehyde 3-phosphate. D-Fructose 1,6-bisphosphate <=> Glycerone phosphate + D-Glyceraldehyde 3-phosphate (R01068, EC 4.1.2.13). Catalysed by fructose-bisphosphate aldolase, class II: Namu_3438, Namu_5147.

[Further reactions]
L-Threonine => 2-Oxobutanoate. L-Threonine <=> 2-Oxobutanoate + Ammonia (R00996, EC 4.3.1.19). Catalysed by threonine dehydratase: Namu_4419, Namu_5038, Namu_5343.
L-Methionine => S-Adenosyl-L-methionine. Orthophosphate + Diphosphate + S-Adenosyl-L-methionine <=> ATP + L-Methionine + H2O (R00177, EC 2.5.1.6). Catalysed by S-adenosylmethionine synthetase: Namu_4159.
O-Phospho-L-homoserine => L-Threonine. O-Phospho-L-homoserine + H2O <=> L-Threonine + Orthophosphate (R01466, EC 4.2.3.1). Catalysed by threonine synthase: Namu_1550, Namu_2096.
3-(4-Hydroxyphenyl)pyruvate => L-Tyrosine. L-Tyrosine + 2-Oxoglutarate <=> 3-(4-Hydroxyphenyl)pyruvate + L-Glutamate (R00734, EC 2.6.1.1, 2.6.1.9). Catalysed by aspartate aminotransferase: Namu_1011; histidinol-phosphate aminotransferase: Namu_0303, Namu_3162.
L-Arogenate => L-Phenylalanine. L-Arogenate <=> L-Phenylalanine + H2O + CO2 (R00691, EC 4.2.1.51). Catalysed by prephenate dehydratase: Namu_0218.
L-Serine + L-Homocysteine => L-Cystathionine. L-Serine + L-Homocysteine <=> L-Cystathionine + H2O (R01290, EC 4.2.1.22). Catalysed by cystathionine beta-synthase: Namu_4422.
D-Ribose 5-phosphate => 5-Phospho-alpha-D-ribose 1-diphosphate. ATP + D-Ribose 5-phosphate <=> AMP + 5-Phospho-alpha-D-ribose 1-diphosphate (R01049, EC 2.7.6.1). Catalysed by ribose-phosphate pyrophosphokinase: Namu_4527.
Pyruvate => Oxaloacetate. ATP + Pyruvate + HCO3- <=> ADP + Orthophosphate + Oxaloacetate (R00344, EC 6.4.1.1). Catalysed by pyruvate carboxylase: Namu_1877.
3-Methyl-2-oxobutanoic acid => alpha-Isopropylmalate. alpha-Isopropylmalate + CoA <=> Acetyl-CoA + 3-Methyl-2-oxobutanoic acid + H2O (R01213, EC 2.3.3.13). Catalysed by 2-isopropylmalate synthase: Namu_0690, Namu_1473.
alpha-Isopropylmalate => (2R,3S)-3-Isopropylmalate. (2R,3S)-3-Isopropylmalate <=> alpha-Isopropylmalate (R10170, EC 4.2.1.33). Catalysed by 3-isopropylmalate/(R)-2-methylmalate dehydratase large subunit: Namu_1478; 3-isopropylmalate/(R)-2-methylmalate dehydratase small subunit: Namu_1479.
(2R,3S)-3-Isopropylmalate => 4-Methyl-2-oxopentanoate. (2R,3S)-3-Isopropylmalate + NAD+ <=> 4-Methyl-2-oxopentanoate + CO2 + NADH + H+ (R10052, EC 1.1.1.85). Catalysed by 3-isopropylmalate dehydrogenase: Namu_1472.
L-Aspartate <=> Oxaloacetate. L-Aspartate + 2-Oxoglutarate <=> Oxaloacetate + L-Glutamate (R00355, EC 2.6.1.1). Catalysed by aspartate aminotransferase: Namu_1011.
L-Aspartate => L-Asparagine. ATP + L-Aspartate + L-Glutamine + H2O <=> AMP + Diphosphate + L-Asparagine + L-Glutamate (R00578, EC 6.3.5.4). Catalysed by asparagine synthase (glutamine-hydrolysing): Namu_3256, Namu_4478, Namu_5099.
L-Glutamate => L-Glutamine. ATP + L-Glutamate + Ammonia <=> ADP + Orthophosphate + L-Glutamine (R00253, EC 6.3.1.2). Catalysed by glutamine synthetase: Namu_0107, Namu_0173, Namu_1915, Namu_3262.
L-Glutamine => L-Glutamate. 2 L-Glutamate + NADP+ <=> L-Glutamine + 2-Oxoglutarate + NADPH + H+ (R00114, EC 1.4.1.13). Catalysed by glutamate synthase (NADPH) large chain: Namu_3072; glutamate synthase (NADPH) small chain: Namu_3071.
L-Threonine <=> Glycine. L-Threonine <=> Glycine + Acetaldehyde (R00751, EC 4.1.2.48). Catalysed by threonine aldolase: Namu_4532.
Glycine <=> L-Serine. 5,10-Methylenetetrahydrofolate + Glycine + H2O <=> Tetrahydrofolate + L-Serine (R00945, EC 2.1.2.1). Catalysed by glycine hydroxymethyltransferase: Namu_0657.
L-Serine => Pyruvate. L-Serine <=> Pyruvate + Ammonia (R00220, EC 4.3.1.17, 4.3.1.19). Catalysed by L-serine dehydratase: Namu_1304, Namu_3620; threonine dehydratase: Namu_4419, Namu_5038, Namu_5343.
2-Oxoglutarate <=> L-Glutamate. L-Alanine + 2-Oxoglutarate <=> Pyruvate + L-Glutamate (R00258, EC 2.6.1.2). Catalysed by alanine-synthesizing transaminase: Namu_5139.
(S)-1-Pyrroline-5-carboxylate => L-Proline. L-Proline + NAD+ <=> (S)-1-Pyrroline-5-carboxylate + NADH + H+ (R01248, EC 1.5.1.2). Catalysed by pyrroline-5-carboxylate reductase: Namu_0898.
O-Phospho-L-serine => L-Cysteine. O-Phospho-L-serine + Hydrogen sulfide <=> L-Cysteine + Orthophosphate (R07274, EC 2.5.1.47). Catalysed by cysteine synthase: Namu_1671.
L-Histidinol => L-Histidine. L-Histidinol + 2 NAD+ + H2O <=> L-Histidine + 2 NADH + 2 H+ (R01158, EC 1.1.1.23). Catalysed by histidinol dehydrogenase: Namu_3163.
L-Leucine <=> 4-Methyl-2-oxopentanoate. L-Leucine + 2-Oxoglutarate <=> 4-Methyl-2-oxopentanoate + L-Glutamate (R01090, EC 2.6.1.42). Catalysed by branched-chain amino acid aminotransferase: Namu_1869.

[Modules complete in this genome]
Valine/isoleucine biosynthesis, pyruvate => valine / 2-oxobutanoate => isoleucine (M00019)
Serine biosynthesis, glycerate-3P => serine (M00020)
Cysteine biosynthesis, serine => cysteine (M00021)
Shikimate pathway, phosphoenolpyruvate + erythrose-4P => chorismate (M00022)
Histidine biosynthesis, PRPP => histidine (M00026)
Ornithine biosynthesis, glutamate => ornithine (M00028)
Citrate cycle, first carbon oxidation, oxaloacetate => 2-oxoglutarate (M00010)
Glycolysis, core module involving three-carbon compounds (M00002)
PRPP biosynthesis, ribose-5P => PRPP (M00005)
Pentose phosphate pathway, non-oxidative phase, fructose-6P => ribose-5P (M00007)
Proline biosynthesis, glutamate => proline (M00015)
Lysine biosynthesis, succinyl-DAP pathway, aspartate => lysine (M00016)
Methionine biosynthesis, aspartate => homoserine => methionine (M00017)
Threonine biosynthesis, aspartate => homoserine => threonine (M00018)
Isoleucine biosynthesis, threonine => 2-oxobutanoate => isoleucine (M00570)
Leucine biosynthesis, 2-oxoisovalerate => 2-oxoisocaproate (M00432)
Arginine biosynthesis, ornithine => arginine (M00844)
